Vitamin B2 metabolism in Escherichia coli F11
Subsystem of AGORA2 Escherichia coli F11, a genome-scale metabolic model of Escherichia coli F11, version 2.01. It holds 15 reactions and 24 genes.

reaction | equation | compartment | EC | gene rule | PMID
DB4PS: 3,4-Dihydroxy-2-butanone-4-phosphate synthase | D-ribulose 5-phosphate(2-) -> 3,4-dihydroxy-2-butanone 4-phosphate + Formate + H+ | cytosol | 4.1.99.12 | (WP_001176294.1 or ECF11_RS05805) and ECF11_RS13640 | -
RBFSa: riboflavin synthase | 4-(1-D-Ribitylamino)-5-aminouracil + 3,4-dihydroxy-2-butanone 4-phosphate -> 6,7-Dimethyl-8-(1-D-ribityl)lumazine + 2 H2O + phosphate | cytosol | 2.5.1.9 | ECF11_RS19110 or WP_001021161.1 | -
RBFSb: riboflavin synthase | 2 6,7-Dimethyl-8-(1-D-ribityl)lumazine -> 4-(1-D-Ribitylamino)-5-aminouracil + Riboflavin | cytosol | 2.5.1.9 | ECF11_RS18570 | -
RBF5PT: CTP:riboflavin 5-phosphotransferase | CTP + Riboflavin <-> CDP + FMN + H+ | cytosol | - | WP_001298324.1 | -
ACP1_FMN_: Acid Phosphatase (FMN) | FMN + H2O -> phosphate + Riboflavin | cytosol | 3.1.3.2 | WP_000114251.1 | -
RBFK: Riboflavin Kinase | ATP + Riboflavin -> ADP + FMN + H+ | cytosol | 2.7.1.26 | ECF11_RS22475 and ECF11_RS22475 | -
FMNAT: FMN Adenylyltransferase | ATP + FMN + H+ -> FAD + Diphosphate | cytosol | 2.7.7.2 | ECF11_RS22475 and ECF11_RS22475 | -
FMNRx: FMN reductase | FMN + H+ + NADH -> Reduced FMN + NAD+ | cytosol | 1.5.1.29 | WP_001028104.1 or ECF11_RS11790 or WP_001179442.1 | -
FERO: Ferroxidase | 4 Fe2+ + 4 H+ + O2 -> 4 Fe3+ + 2 H2O | cytosol | 1.16.3.1 | ECF11_RS20190 | -
GTPCII: GTP cyclohydrolase II | GTP + 3 H2O -> 2,5-Diamino-6-hydroxy-4-(5-phosphoribosylamino)-pyrimidine + Formate + 2 H+ + Diphosphate | cytosol | 3.5.4.25 | WP_001176294.1 or ECF11_RS05805 | -
DHPPDA: diaminohydroxyphosphoribosylaminopyrimidine deaminase | 2,5-Diamino-6-hydroxy-4-(5-phosphoribosylamino)-pyrimidine + H2O + H+ -> 5-Amino-6-(5-phosphoribosylamino)uracil + Ammonium | cytosol | 3.5.4.26 | ((ECF11_RS19105 or ECF11_RS25850) and (ECF11_RS25850 or ECF11_RS19105)) or (ECF11_RS17595 or WP_001296347.1) | -
APRAUR: 5-amino-6-(5-phosphoribosylamino)uracil reductase | 5-Amino-6-(5-phosphoribosylamino)uracil + H+ + NADPH -> 5-Amino-6-(5-phosphoribitylamino)uracil + NADP+ | cytosol | 1.1.1.193 | (ECF11_RS25850 or ECF11_RS19105) or (ECF11_RS19105 or ECF11_RS25850) | -
PMDPHT: pyrimidine phosphatase | 5-Amino-6-(5-phosphoribitylamino)uracil + H2O -> 4-(1-D-Ribitylamino)-5-aminouracil + phosphate | cytosol | 3.1.3.- | WP_001298457.1 | -
GTPDPK: GTP diphosphokinase | ATP + GTP -> AMP + Guanosine 3-diphosphate 5-triphosphate + H+ | cytosol | 2.7.6.5 | ECF11_RS06730 or ECF11_RS02675 or WP_000226797.1 | -
NTD5_a: 5-Nucleotidase (dTMP) | H2O + NMN -> phosphate + N-Ribosylnicotinamide | cytosol | 3.1.3.35, 3.1.3.5, 3.1.3.89 | (ECF11_RS20040 or ECF11_RS14765) or ECF11_RS10935 | -